The Consensus Genome-Scale Metabolic Model of Yeast (hongzhonglu/digital_cell_course): Transport [c, mm]
Organism: Saccharomyces cerevisiae S288C
14 reactions.

1. H2O transport, cytoplasm-mitochondrial membrane (r_3668)
   H2O [cytoplasm] <=> H2O [mitochondrial membrane]
   MetaNetX MNXR98641

2. carbon dioxide transport, cytoplasm-mitochondrial membrane (r_3669)
   carbon dioxide [cytoplasm] <=> carbon dioxide [mitochondrial membrane]
   MetaNetX MNXR96810

3. palmitoleoyl-CoA transport, cytoplasm-mitochondrial membrane (r_3670)
   palmitoleoyl-CoA(4-) [cytoplasm] <=> palmitoleoyl-CoA(4-) [mitochondrial membrane]

4. oleoyl-CoA transport, cytoplasm-mitochondrial membrane (r_3671)
   oleoyl-CoA [cytoplasm] <=> oleoyl-CoA [mitochondrial membrane]
   MetaNetX MNXR128426

5. diglyceride (1-16:0, 2-16:1) transport, mitochondrial membrane-cytoplasm (r_3672)
   diglyceride (1-16:0, 2-16:1) [mitochondrial membrane] <=> diglyceride (1-16:0, 2-16:1) [cytoplasm]

6. diglyceride (1-16:1, 2-16:1) transport, mitochondrial membrane-cytoplasm (r_3673)
   diglyceride (1-16:1, 2-16:1) [mitochondrial membrane] <=> diglyceride (1-16:1, 2-16:1) [cytoplasm]

7. diglyceride (1-18:0, 2-16:1) transport, mitochondrial membrane-cytoplasm (r_3674)
   diglyceride (1-18:0, 2-16:1) [mitochondrial membrane] <=> diglyceride (1-18:0, 2-16:1) [cytoplasm]

8. diglyceride (1-18:1, 2-16:1) transport, mitochondrial membrane-cytoplasm (r_3675)
   diglyceride (1-18:1, 2-16:1) [mitochondrial membrane] <=> diglyceride (1-18:1, 2-16:1) [cytoplasm]

9. diglyceride (1-16:0, 2-18:1) transport, mitochondrial membrane-cytoplasm (r_3676)
   diglyceride (1-16:0, 2-18:1) [mitochondrial membrane] <=> diglyceride (1-16:0, 2-18:1) [cytoplasm]

10. diglyceride (1-16:1, 2-18:1) transport, mitochondrial membrane-cytoplasm (r_3677)
   diglyceride (1-16:1, 2-18:1) [mitochondrial membrane] <=> diglyceride (1-16:1, 2-18:1) [cytoplasm]

11. palmitate transport, mitochondrial membrane-cytoplasm (r_3678)
   palmitate [mitochondrial membrane] <=> palmitate [cytoplasm]
   MetaNetX MNXR99101

12. stearate transport, mitochondrial membrane-cytoplasm (r_3679)
   stearate [mitochondrial membrane] <=> stearate [cytoplasm]
   MetaNetX MNXR99109

13. phosphatidylglycerol transport (r_4060)
   phosphatidylglycerol backbone [mitochondrial membrane] => phosphatidylglycerol backbone [cytoplasm]
   Note: pseudo-reaction part of the SLIMEr formalism (PR #112); units in mg/gDWh

14. cardiolipin transport (r_4061)
   cardiolipin backbone [mitochondrial membrane] => cardiolipin backbone [cytoplasm]
   Note: pseudo-reaction part of the SLIMEr formalism (PR #112); units in mg/gDWh